Pathway: Tryptophan metabolism - Salmonella enterica subsp. enterica serovar Enteritidis EC20090531
KEGG pathway senq00380
Organism: Salmonella enterica subsp. enterica serovar Enteritidis EC20090531 (Prokaryotes > Bacteria > Enterobacteria > Salmonella)
Projected from a reference pathway through KEGG orthologs, so not all of it need apply to this organism.
Class: Metabolism > Amino acid metabolism

[Reactions]
3-Hydroxyanthranilate => Cinnavalininate. 2 3-Hydroxyanthranilate + 4 Oxygen <=> Cinnavalininate + 2 Superoxide + 2 Hydrogen peroxide + 2 H+ (R02670, EC 1.11.1.21, 1.11.1.6). Catalysed by catalase: katE (AU40_09980); catalase-peroxidase: AU40_22535.
Indolepyruvate => Indole-3-acetaldehyde. Indolepyruvate <=> Indole-3-acetaldehyde + CO2 (R01974, EC 4.1.1.74). Catalysed by indolepyruvate decarboxylase: AU40_13575.
2-Oxoadipate => Glutaryl-CoA. 2-Oxoadipate + CoA + NAD+ <=> Glutaryl-CoA + CO2 + NADH + H+ (R01933, EC 1.2.1.-). Catalysed by dihydrolipoyl dehydrogenase: AU40_00920; 2-oxoglutarate dehydrogenase E2 component (dihydrolipoamide succinyltransferase): AU40_03935.
Crotonoyl-CoA => (S)-3-Hydroxybutanoyl-CoA. (S)-3-Hydroxybutanoyl-CoA <=> Crotonoyl-CoA + H2O (R03026, EC 4.2.1.17). Catalysed by 3-hydroxyacyl-CoA dehydrogenase / enoyl-CoA hydratase / 3-hydroxybutyryl-CoA epimerase: fadJ (AU40_13425); 3-hydroxyacyl-CoA dehydrogenase / enoyl-CoA hydratase / 3-hydroxybutyryl-CoA epimerase / enoyl-CoA isomerase: fadB (AU40_21785).
(S)-3-Hydroxybutanoyl-CoA => Acetoacetyl-CoA. (S)-3-Hydroxybutanoyl-CoA + NAD+ <=> Acetoacetyl-CoA + NADH + H+ (R01975, EC 1.1.1.35). Catalysed by 3-hydroxyacyl-CoA dehydrogenase / enoyl-CoA hydratase / 3-hydroxybutyryl-CoA epimerase: fadJ; 3-hydroxyacyl-CoA dehydrogenase / enoyl-CoA hydratase / 3-hydroxybutyryl-CoA epimerase / enoyl-CoA isomerase: fadB.
Acetoacetyl-CoA => Acetyl-CoA. 2 Acetyl-CoA <=> CoA + Acetoacetyl-CoA (R00238, EC 2.3.1.9). Catalysed by acetyl-CoA C-acetyltransferase: AU40_16375.
